One subsystem of EMBL GEMs Cutibacterium granulosum DSM 20700, a genome-scale metabolic model of Cutibacterium granulosum DSM 20700: 22 reactions and 8 genes.
The model file names no subsystems; reactions are grouped by the subsystem or pathway that their identifiers have in BiGG, VMH, KEGG or MetaCyc, so a group may be only a fragment of its pathway.

- H+ [cytosol] + 2 Chloride [periplasm] → 2 Chloride [cytosol] + H+ [periplasm]. Chloride transport out via proton antiport (2:1) (periplasm), encoded by WP_036977392.1.
- ATP [cytosol] + Co2+ [cytosol] + H2O [cytosol] → ADP [cytosol] + H+ [cytosol] + Phosphate [cytosol] + Co2+ [periplasm]. Cobalt (Co+2) ABC transporter (periplasm), encoded by WP_021104572.1.
- Co2+ [cytosol] + H+ [periplasm] → H+ [cytosol] + Co2+ [periplasm]. Cobalt (Co+2) transport out via proton antiport (periplasm), encoded by WP_081672514.1.
- ATP [cytosol] + Cu2+ [cytosol] + H2O [cytosol] → ADP [cytosol] + H+ [cytosol] + Phosphate [cytosol] + Cu2+ [periplasm]. Copper (Cu+2) ABC transporter (periplasm) (EC 3.6.3.4), encoded by WP_021104572.1.
- ATP [cytosol] + H2O [cytosol] + Hg2+ [cytosol] → ADP [cytosol] + H+ [cytosol] + Phosphate [cytosol] + Hg2+ [periplasm]. Mercury (Hg+2) ABC transporter (periplasm), encoded by WP_021104572.1.
- Hg2+ [cytosol] + H+ [periplasm] → H+ [cytosol] + Hg2+ [periplasm]. Mercury (Hg+2) transport out via proton antiport (periplasm), encoded by WP_081672514.1.
- H+ [periplasm] + Potassium [periplasm] → H+ [cytosol] + Potassium [cytosol]. Potassium transport in via proton symport (periplasm), encoded by WP_021103964.1.
- Mn2+ [cytosol] + H+ [periplasm] → H+ [cytosol] + Mn2+ [periplasm]. Manganese (Mn+2) transport out via proton antiport (periplasm), encoded by WP_081672514.1.
- Sodium [cytosol] + 2 H+ [periplasm] → 2 H+ [cytosol] + Sodium [periplasm]. Sodium proton antiporter (H:NA is 2) (periplasm), encoded by WP_036977643.1.
- Sodium [cytosol] + H+ [periplasm] → H+ [cytosol] + Sodium [periplasm]. Sodium transport out via proton antiport (cytoplasm to periplasm), encoded by WP_036978748.1 or WP_051167221.1.
- Ammonium [periplasm] ⇌ Ammonium [cytosol]. Ammonia reversible transport (periplasm), spontaneous (no gene).
- ATP [cytosol] + H2O [cytosol] + Nickel [cytosol] → ADP [cytosol] + H+ [cytosol] + Phosphate [cytosol] + Nickel [periplasm]. Nickle (Ni+2) ABC transporter (periplasm) (EC 3.6.3.24), encoded by WP_021104572.1.
- Nickel [cytosol] + H+ [periplasm] → H+ [cytosol] + Nickel [periplasm]. Nickle (Ni+2) transport out via proton antiport (periplasm), encoded by WP_081672514.1.
- Nitrite [cytosol] + Nitrate [periplasm] → Nitrate [cytosol] + Nitrite [periplasm]. Nitrate transport in via nitrite antiport (periplasm), no gene assigned.
- H+ [periplasm] + Sulfate [periplasm] → H+ [cytosol] + Sulfate [cytosol]. Sulfate transport in via proton symport (periplasm to cytoplasm), no gene assigned.
- ATP [cytosol] + H2O [cytosol] + Zinc [cytosol] → ADP [cytosol] + H+ [cytosol] + Phosphate [cytosol] + Zinc [periplasm]. Zinc (Zn+2) ABC transporter, efflux (periplasm) (EC 3.6.3.5), encoded by WP_021104572.1.
- Zinc [cytosol] + H+ [periplasm] → H+ [cytosol] + Zinc [periplasm]. Zinc (Zn+2) transport out via proton antiport (periplasm), encoded by WP_081672514.1.
- ATP [cytosol] + Cadmium [cytosol] + H2O [cytosol] → ADP [cytosol] + H+ [cytosol] + Phosphate [cytosol] + Cadmium [periplasm]. Cadmium (Cd+2) ABC transporter (periplasm) (EC 3.6.3.46), encoded by WP_021104572.1.
- Cadmium [periplasm] → Cadmium [cytosol]. Cadmium (+2) transport in via permease (no H+), no gene assigned.
- Cadmium [cytosol] + H+ [periplasm] → H+ [cytosol] + Cadmium [periplasm]. Cadmium (Cd+2) transport out via proton antiport (periplasm), encoded by WP_081672514.1.
- ATP [cytosol] + H2O [cytosol] + Fe2+ [periplasm] → ADP [cytosol] + Fe2+ [cytosol] + H+ [cytosol] + Phosphate [cytosol]. Iron (II) transport via ABC system (periplasm), encoded by WP_021104446.1.
- Fe2+ [cytosol] + H+ [periplasm] → H+ [cytosol] + Fe2+ [periplasm]. Iron (Fe+2) transport out via proton antiport (periplasm), encoded by WP_081672514.1.

Subsystem: Inorganic Ion Transport and Metabolism